2702.172 (emmamglass/bacterialvaginosis_interactions): Pentose and glucuronate interconversions
Organism: Gardnerella vaginalis
8 reactions and 9 genes.
The model file names no subsystems; reactions are grouped by the subsystem or pathway that their identifiers have in BiGG, VMH, KEGG or MetaCyc, so a group may be only a fragment of its pathway.
The model names genes by KEGG entries, such as gvg:HMPREF0421_20374. These are probably homologs, not this organism's own genes.

1. L-Arabinose aldose-ketose-isomerase (rxn15245_c), EC 5.3.1.4
   alpha-L-Arabinose <=> L-Ribulose  (cytosol)
   Genes: gvg:HMPREF0421_20374

2. ATP:L-ribulose 5-phosphotransferase (rxn01763_c), EC 2.7.1.16
   ATP + L-Ribulose <=> L-ribulose-5-phosphate + ADP + H+  (cytosol)
   Genes: lpl:lp_3556

3. L-ribulose-5-phosphate 4-epimerase (rxn04082_c), EC 5.1.3.4
   L-ribulose-5-phosphate <=> D-Xylulose5-phosphate  (cytosol)
   Genes: gvg:HMPREF0421_20373

4. Xylulokinase (rxn32122_c), EC 2.7.1.17
   D-Lyxulose + ATP <=> ADP + H+ + D-Xylulose5-phosphate  (cytosol)
   Genes: bgx:ESN35_08215 or gvg:HMPREF0421_21244

5. 2-Dehydro-3-Deoxy-D-Pentonate Glycolaldehyde-Lyase (Pyruvate-Forming) (rxn01306_c), EC 4.1.2.28
   2-Dehydro-3-deoxy-D-xylonate <=> Glycolaldehyde + Pyruvate  (cytosol)
   Genes: gvg:HMPREF0421_20691 or est:DN752_12410

6. ATP:D-ribulose 5-phosphotransferase (rxn15219_c), EC 2.7.1.16
   alpha-D-Ribulose + ATP <=> ADP + H+ + D-Ribulose5-phosphate  (cytosol)
   Genes: lpl:lp_3556

7. GALU (rxn38117_c), EC 2.7.7.9
   UTP + Glucose-1-phosphate <=> PPi + UDP-glucose  (cytosol)
   Genes: gvh:HMPREF9231_0746

8. D-xylose aldose-ketose-isomerase (rxn38835_c), EC 5.3.1.5
   alpha-D-Xylose <=> D-Lyxulose  (cytosol)
   Genes: bad:BAD_0422

Genes: gvg:HMPREF0421_20373, gvg:HMPREF0421_20374, gvg:HMPREF0421_20691, est:DN752_12410, bgx:ESN35_08215, gvg:HMPREF0421_21244, lpl:lp_3556, gvh:HMPREF9231_0746, bad:BAD_0422